One subsystem of output_orthofinder_from_CFT073 (PaulineGHG/aucomana), a genome-scale metabolic model of an organism or community that the file does not name: 5 reactions and 6 genes.

reaction | equation | compartment | EC | gene rule | PMID
UTP--glucose-1-phosphate uridylyltransferase | α-D-glucopyranose 1-phosphate + H+ + UTP ⇌ UDP-α-D-glucose + diphosphate | cytosol | - | (EC042_1291) or (EC042_2279) | -
Glucokinase | D-glucopyranose + ATP → D-glucopyranose 6-phosphate + ADP + H+ | cytosol | - | EC042_2607 | -
Glucose-6-phosphate isomerase | D-glucopyranose 6-phosphate ⇌ β-D-fructofuranose 6-phosphate | cytosol | - | EC042_4395 | -
Phosphoglucomutase | α-D-glucopyranose 1-phosphate ⇌ D-glucopyranose 6-phosphate | cytosol | - | EC042_0716 | -
4-alpha-glucanotransferase | a plant soluble heteroglycan + D-glucopyranose ⇌ a plant soluble heteroglycan + maltose | cytosol | - | EC042_3677 | -

Subsystem: sucrose biosynthesis II